One subsystem of AGORA2 Streptococcus mitis bv 2 str SK95, a genome-scale metabolic model of Streptococcus mitis bv 2 str SK95, version 2.01: 9 reactions and 15 genes.

1. Alanine dehydrogenase (EC 1.4.1.1)
   L-alanine + H2O + NAD+ <=> H+ + NADH + Ammonium + Pyruvate  (cytosol)
   Genes: HMPREF9965_RS03865 or WP_000904687.1

2. Alanine Racemase, EC 5.1.1.1
   L-alanine <=> D-alanine  (cytosol)
   Genes: WP_000648093.1 or HMPREF9965_RS06655

3. D-alanine--D-alanine ligase (EC 6.3.2.4)
   2 D-alanine + ATP => ADP + D-Alanyl-D-alanine + H+ + phosphate  (cytosol)

4. N-Acetyl-L-Aspartate Amidohydrolase, EC 3.5.1.15
   N-acetyl-L-aspartate(2-) + H2O => Acetate + L-aspartate  (cytosol)
   Genes: HMPREF9965_RS03625

5. Argininosuccinate Synthase, EC 6.3.4.5
   L-aspartate + ATP + L-citrulline => AMP + N(omega)-(L-Arginino)succinate + H+ + Diphosphate  (cytosol)
   Genes: WP_000031901.1 or HMPREF9965_RS11845

6. Argininosuccinate Lyase, EC 4.3.2.1
   N(omega)-(L-Arginino)succinate <=> L-arginine + Fumarate  (cytosol)
   Genes: HMPREF9965_RS11840 or WP_000042240.1

7. asparagine synthetase, EC 6.3.1.1
   L-aspartate + ATP + Ammonium => AMP + L-asparagine + H+ + Diphosphate  (cytosol)
   Genes: HMPREF9965_RS07795

8. L-Asparagine Amidohydrolase / Cyanoamino Acid Metabolism / Nitrogen Metabolism Ec:3.5.1.1 Ec:3.5.1.38
   L-asparagine + H2O => L-aspartate + Ammonium  (cytosol)
   Genes: HMPREF9965_RS07915 or WP_001124795.1

9. Aspartate Transaminase, EC 2.6.1.1
   2-Oxoglutarate + L-aspartate <=> L-glutamate + Oxaloacetate  (cytosol)
   Genes: HMPREF9965_RS06045 or WP_001205300.1 or WP_000777444.1

Genes: HMPREF9965_RS03865, WP_000904687.1, WP_000648093.1, HMPREF9965_RS06655, HMPREF9965_RS11840, WP_000042240.1, WP_000031901.1, HMPREF9965_RS11845, HMPREF9965_RS07795, HMPREF9965_RS06045, WP_001205300.1, WP_000777444.1, HMPREF9965_RS03625, HMPREF9965_RS07915, WP_001124795.1

Subsystem: Alanine and aspartate metabolism